filtered-Reactions.tbl (DriesClose/Validation-PaRMMoSaHN): L-tryptophan degradation X (mammalian, via tryptamine)
Organism: an organism or community that the file does not name
24 reactions and 5 genes.

reaction | equation | compartment | EC | gene rule | PMID
2,5-dioxopentanoate:NADP+ 5-oxidoreductase | H2O + NADP + 2,5-Dioxopentanoate ⇌ 2 H+ + 2-Oxoglutarate + NADPH | cytosol | 1.2.1.3, 1.1.1.70 | BCPNCO_18690 or BCPNCO_19415 | -
Acetaldehyde:NAD+ oxidoreductase | H2O + NAD + Acetaldehyde → 2 H+ + NADH + Acetate | cytosol | 1.2.1.3, 1.1.1.70 | BCPNCO_18690 or BCPNCO_19415 | -
3-aminopropanal:NAD+ oxidoreductase | 2 H+ + NADH + beta-Alanine ⇌ H2O + NAD + 3-Aminopropanal | cytosol | 1.2.1.3, 1.1.1.70 | BCPNCO_18690 or BCPNCO_19415 | -
D-Glyceraldehyde:NAD+ oxidoreductase | H2O + NAD + D-Glyceraldehyde → 2 H+ + NADH + Glycerate | cytosol | 1.2.1.3, 1.1.1.70 | BCPNCO_18690 or BCPNCO_19415 | -
4-Aminobutyraldehyde:NAD+ oxidoreductase | H2O + NADP + 4-Aminobutanal → 2 H+ + NADPH + GABA | cytosol | 1.2.1.3, 1.1.1.70 | BCPNCO_18690 or BCPNCO_19415 | -
4-aminobutanal:NAD+ 1-oxidoreductase | H2O + NAD + 4-Aminobutanal → 2 H+ + NADH + GABA | cytosol | 1.2.1.3, 1.1.1.70 | BCPNCO_18690 or BCPNCO_19415 | -
indole-3-ethanol:NADP+ oxidoreductase | NADP + Tryptophol ⇌ H+ + NADPH + Indoleacetaldehyde | cytosol | 1.1.1.2 | BCPNCO_16855 or BCPNCO_16860 or BCPNCO_17335 | -
Indole-3-acetaldehyde:NAD+ oxidoreductase | H2O + NAD + Indoleacetaldehyde ⇌ 2 H+ + NADH + Indoleacetate | cytosol | 1.2.1.3, 1.1.1.70 | BCPNCO_18690 or BCPNCO_19415 | -
2-Propyn-1-al:NAD+ oxidoreductase | H2O + NAD + 2-Propyn-1-al ⇌ 2 H+ + NADH + Propynoate | cytosol | 1.2.1.3, 1.1.1.70 | BCPNCO_18690 or BCPNCO_19415 | -
D-Glucuronolactone:NAD+ oxidoreductase | 2 H2O + NAD + Glucurone → 3 H+ + NADH + D-Glucarate | cytosol | 1.2.1.3, 1.1.1.70 | BCPNCO_18690 or BCPNCO_19415 | -
4-Trimethylammoniobutanal:NAD+ 1-oxidoreductase | H2O + NAD + 4-Trimethylammoniobutanal ⇌ 2 H+ + NADH + gamma-butyrobetaine | cytosol | 1.2.1.3, 1.1.1.70 | BCPNCO_18690 or BCPNCO_19415 | -
3,4-Dihydroxyphenylacetaldehyde:NAD+ oxidoreductase | H2O + NAD + Protocatechuatealdehyde ⇌ 2 H+ + NADH + Homoprotocatechuate | cytosol | 1.2.1.3, 1.1.1.70 | BCPNCO_18690 or BCPNCO_19415 | -
(S)-Methylmalonate semialdehyde:NAD+ oxidoreductase | H2O + NAD + 3-Oxo-2-methylpropanoate ⇌ 2 H+ + NADH + Methylmalonate | cytosol | 1.2.1.3, 1.1.1.70 | BCPNCO_18690 or BCPNCO_19415 | -
Imidazole acetaldehyde:NAD+ oxidoreductase | H2O + NAD + Imidazole acetaldehyde ⇌ 2 H+ + NADH + 4-Imidazoleacetate | cytosol | 1.2.1.3, 1.1.1.70 | BCPNCO_18690 or BCPNCO_19415 | -
3alpha,7alpha-Dihydroxy-5beta-cholestan-26-al:NAD+ oxidoreductase | H2O + NAD + 3alpha,7alpha-Dihydroxy-5beta-cholestan-26-al ⇌ 2 H+ + NADH + 3alpha,7alpha-Dihydroxy-5beta-cholestanate | cytosol | 1.2.1.3, 1.1.1.70 | BCPNCO_18690 or BCPNCO_19415 | -
3,4-Dihydroxymandelaldehyde:NAD+ oxidoreductase | H2O + NAD + 3,4-Dihydroxymandelaldehyde ⇌ 2 H+ + NADH + Dihydroxymandelic acid | cytosol | 1.2.1.3, 1.1.1.70 | BCPNCO_18690 or BCPNCO_19415 | -
3-Methoxy-4-hydroxyphenylglycolaldehyde:NAD+ oxidoreductase | H2O + NAD + 3-Methoxy-4-hydroxyphenylglycolaldehyde ⇌ 2 H+ + NADH + Vanillylmandelic acid | cytosol | 1.2.1.3, 1.1.1.70 | BCPNCO_18690 or BCPNCO_19415 | -
5-Hydroxyindoleacetaldehyde:NAD+ oxidoreductase | H2O + NAD + 5-Hydroxyindoleacetaldehyde ⇌ 2 H+ + NADH + 5-Hydroxyindoleacetate | cytosol | 1.2.1.3, 1.1.1.70 | BCPNCO_18690 or BCPNCO_19415 | -
N4-Acetylaminobutanal:NAD+ oxidoreductase | H2O + NAD + N4-Acetylaminobutanal ⇌ 2 H+ + NADH + 4-Acetamidobutanoate | cytosol | 1.2.1.3, 1.1.1.70 | BCPNCO_18690 or BCPNCO_19415 | -
Chloroacetaldehyde:NAD+ oxidoreductase | H2O + NAD + 2-Chloroethanal ⇌ 2 H+ + NADH + Chloroacetic acid | cytosol | 1.2.1.3, 1.1.1.70 | BCPNCO_18690 or BCPNCO_19415 | -
Aldehyde:NAD+ oxidoreductase | H2O + NAD + Perillaldehyde ⇌ 2 H+ + NADH + Perillic acid | cytosol | 1.2.1.3, 1.1.1.70 | BCPNCO_18690 or BCPNCO_19415 | -
1-octanal dehydrogenase (NAD+) | H2O + NAD + octanal ⇌ 2 H+ + NADH + octanoate | cytosol | 1.2.1.3, 1.1.1.70 | BCPNCO_18690 or BCPNCO_19415 | -
fatty aldehyde dehydrogenase | H2O + NAD + 1-Octanal ⇌ 2 H+ + NADH + octanoate | cytosol | 1.2.1.3, 1.1.1.70 | BCPNCO_18690 or BCPNCO_19415 | -
3-Butyn-1-al:NAD+ oxidoreductase | H2O + NAD + 3-Butyn-1-al ⇌ 2 H+ + NADH + 3-Butynoate | cytosol | 1.2.1.3, 1.1.1.70 | BCPNCO_18690 or BCPNCO_19415 | -